Glycerolipid metabolism in an organism or community that the file does not name
Subsystem of bin22.fa_assembly.RAST.mdl (vicru93/Community-scale-metabolic-modelling-in-AD), a genome-scale metabolic model of an organism or community that the file does not name. It holds 4 reactions and 6 genes.
The model file names no subsystems; reactions are grouped by the subsystem or pathway that their identifiers have in BiGG, VMH, KEGG or MetaCyc, so a group may be only a fragment of its pathway.

reaction | equation | compartment | EC | gene rule | PMID
ATP:glycerone phosphotransferase | ATP + Glycerone -> ADP + H+ + Glycerone-phosphate | cytosol | 2.7.1.29 | bin22.fa_assembly.RAST.CDS.206 | -
glycerol:NAD+ 2-oxidoreductase | NADH + H+ + Glycerone -> NAD + Glycerol | cytosol | 1.1.1.6 | - | -
ATP:glycerol 3-phosphotransferase | ATP + Glycerol -> ADP + H+ + Glycerol-3-phosphate | cytosol | 2.7.1.30 | bin22.fa_assembly.RAST.CDS.271_mRNA and bin22.fa_assembly.RAST.CDS.271 | -
Glycerol:NAD+ oxidoreductase | NAD + Glycerol <-> NADH + H+ + D-Glyceraldehyde | cytosol | 1.1.1.-, 1.1.1.72, 1.1.1.1, 1.1.1.21 | bin22.fa_assembly.RAST.CDS.2253 and bin22.fa_assembly.RAST.CDS.1029 and bin22.fa_assembly.RAST.CDS.1029_mRNA | -

Genes: bin22.fa_assembly.RAST.CDS.271_mRNA, bin22.fa_assembly.RAST.CDS.271, bin22.fa_assembly.RAST.CDS.2253, bin22.fa_assembly.RAST.CDS.1029, bin22.fa_assembly.RAST.CDS.1029_mRNA, bin22.fa_assembly.RAST.CDS.206